Pentose phosphate pathway in Afipia birgiae 34632
Subsystem of AGORA 1.03 Afipia birgiae 34632, a genome-scale metabolic model of Afipia birgiae 34632. It holds 19 reactions and 21 genes.

1. Deoxyribokinase, EC 2.7.1.15
   ATP + 2-deoxy-D-ribose => 2-deoxy-D-ribose 5-phosphate(2-) + ADP + H+  (cytosol)
   Genes: g.25402.CDS.4336

2. 2-Deoxy-D-Ribose 1-Phosphate 1, 5-Phosphomutase Ec:5.4.2.7
   2-Deoxy-D-ribose 1-phosphate <=> 2-deoxy-D-ribose 5-phosphate(2-)  (cytosol)
   Genes: g.25402.CDS.2577

3. 6-phosphogluconate dehydratase, EC 4.2.1.12
   6-Phospho-D-gluconate => 2-Dehydro-3-deoxy-D-gluconate 6-phosphate + H2O  (cytosol)
   Genes: 1197906.5.peg.5251

4. 2-dehydro-3-deoxy-D-gluconate-6-phosphate
   2-Dehydro-3-deoxy-D-gluconate 6-phosphate <=> Glyceraldehyde 3-phosphate + pyruvate  (cytosol)
   Genes: 1197906.5.peg.2865

5. Transaldolase, EC 2.2.1.2
   Glyceraldehyde 3-phosphate + Sedoheptulose 7-phosphate <=> D-Erythrose 4-phosphate + D-Fructose 6-phosphate  (cytosol)
   Genes: 1197906.5.peg.1046

6. Sedoheptulose 1,7-bisphosphate D-glyceraldehyde-3-phosphate-lyase, EC 4.1.2, 4.1.2.13
   Sedoheptulose 1,7-bisphosphate <=> Dihydroxyacetone phosphate + D-Erythrose 4-phosphate  (cytosol)
   Genes: g.25402.CDS.819

7. Transketolase, EC 2.2.1.1
   D-Erythrose 4-phosphate + D-xylulose 5-phosphate(2-) <=> D-Fructose 6-phosphate + Glyceraldehyde 3-phosphate  (cytosol)
   Genes: 1197906.5.peg.235

8. Transketolase, EC 2.2.1.1
   alpha-D-Ribose 5-phosphate + D-xylulose 5-phosphate(2-) <=> Glyceraldehyde 3-phosphate + Sedoheptulose 7-phosphate  (cytosol)
   Genes: 1197906.5.peg.235

9. ATPSedoheptulose 7-phosphate 1-phosphotransferase, EC 2.7.1, 2.7.1.11
   ATP + Sedoheptulose 7-phosphate => ADP + H+ + Sedoheptulose 1,7-bisphosphate  (cytosol)
   Genes: g.25402.CDS.766

10. beta-D-Glucose:NAD+ 1-oxoreductase
   beta D-glucose + NAD+ <=> Gluconolactone + H+ + NADH  (cytosol)
   Genes: 1197906.5.peg.121 or 1197906.5.peg.682

11. D-Glucono-1,5-lactone lactonohydrolase
   Gluconolactone + H2O <=> D-gluconate + H+  (cytosol)
   Genes: 1197906.5.peg.3438 or 1197906.5.peg.5109 or 1197906.5.peg.5112

12. beta-D-Glucose:NADP+ 1-oxoreductase
   beta D-glucose + NADP+ <=> Gluconolactone + H+ + NADPH  (cytosol)
   Genes: 1197906.5.peg.121 or 1197906.5.peg.682

13. Phosphopentomutase, EC 5.4.2, 5.4.2.2, 5.4.2.7
   alpha-D-Ribose 1-phosphate <=> alpha-D-Ribose 5-phosphate  (cytosol)
   Genes: g.25402.CDS.2577

14. Phosphoribosylpyrophosphate Synthetase, EC 2.7.6.1
   ATP + alpha-D-Ribose 5-phosphate <=> AMP + H+ + 5-Phospho-alpha-D-ribose 1-diphosphate  (cytosol)
   Genes: g.25402.CDS.221 or g.25402.CDS.3428

15. Ribose-5-Phosphate Isomerase, EC 5.3.1.6
   alpha-D-Ribose 5-phosphate <=> D-ribulose 5-phosphate(2-)  (cytosol)
   Genes: 1197906.5.peg.2680

16. Ribulose 5-Phosphate 3-Epimerase, EC 5.1.3.1
   D-ribulose 5-phosphate(2-) <=> D-xylulose 5-phosphate(2-)  (cytosol)
   Genes: g.25402.CDS.1261 or (g.25402.CDS.1634 or g.25402.CDS.1117)

17. D-Xylulose 5-phosphate D-glyceraldehyde-3-phosphate-lyase
   phosphate + D-xylulose 5-phosphate(2-) => Acetyl phosphate + Glyceraldehyde 3-phosphate + H2O  (cytosol)
   Genes: g.25402.CDS.3873

18. Ribokinase, EC 2.7.1.15
   ATP + D-ribose => ADP + H+ + alpha-D-Ribose 5-phosphate  (cytosol)
   Genes: g.25402.CDS.4336

19. Xylulokinase, EC 2.7.1.17
   ATP + D-xylulose => ADP + H+ + D-xylulose 5-phosphate(2-)  (cytosol)
   Genes: g.25402.CDS.942

Genes: g.25402.CDS.4336, 1197906.5.peg.2865, 1197906.5.peg.5251, g.25402.CDS.819, 1197906.5.peg.3438, 1197906.5.peg.5109, 1197906.5.peg.5112, 1197906.5.peg.121, 1197906.5.peg.682, g.25402.CDS.766, g.25402.CDS.2577, g.25402.CDS.221, g.25402.CDS.3428, g.25402.CDS.1261, g.25402.CDS.1634, g.25402.CDS.1117, 1197906.5.peg.2680, 1197906.5.peg.1046, 1197906.5.peg.235, g.25402.CDS.3873, g.25402.CDS.942